# Microbial metabolism in diverse environments - Actinidia eriantha (wild kiwifruit) (part 2 of 2)
KEGG pathway aew01120
Organism: Actinidia eriantha (wild kiwifruit) (Eukaryotes > Plants > Eudicots > Actinidiaceae)
The steps and any description are KEGG's general ones. This genome's genes are matched to them by orthology.

## Further reactions
Porphobilinogen <=> Hydroxymethylbilane. 4 Porphobilinogen + H2O <=> Hydroxymethylbilane + 4 Ammonia (R00084, EC 2.5.1.61). Catalysed by hydroxymethylbilane synthase: 130751211, 130771444.
Hydroxymethylbilane <=> Uroporphyrinogen III. Hydroxymethylbilane <=> Uroporphyrinogen III + H2O (R03165, EC 4.2.1.75). Catalysed by uroporphyrinogen-III synthase: 130759165.
Uroporphyrinogen III <=> Precorrin 2. 2 S-Adenosyl-L-methionine + Uroporphyrinogen III <=> 2 S-Adenosyl-L-homocysteine + Precorrin 2 (R03194, EC 2.1.1.107). Catalysed by uroporphyrin-III C-methyltransferase: 130782546, 130795578.
Isocitrate <=> Glyoxylate. Isocitrate <=> Succinate + Glyoxylate (R00479, EC 4.1.3.1). Catalysed by isocitrate/methylisocitrate lyase: ICL (130774740), 130789033.
Isocitrate <=> 2-Oxoglutarate. Isocitrate + NAD+ <=> 2-Oxoglutarate + CO2 + NADH + H+ (R00709, EC 1.1.1.41). Catalysed by isocitrate dehydrogenase (NAD+): 130758458, 130760554, 130763553, 130778106, 130780401, 130784539, 130794822.
3-Phospho-D-glycerate <=> 3-Phosphonooxypyruvate. 3-Phospho-D-glycerate + NAD+ <=> 3-Phosphonooxypyruvate + NADH + H+ (R01513, EC 1.1.1.95). Catalysed by D-3-phosphoglycerate dehydrogenase / 2-oxoglutarate reductase: 130750648, 130755718, 130759252, 130779812, 130780543, 130787770, 130787853.
D-Glyceraldehyde 3-phosphate <=> 3-Phospho-D-glycerate. D-Glyceraldehyde 3-phosphate + NADP+ + H2O <=> 3-Phospho-D-glycerate + NADPH + H+ (R01058, EC 1.2.1.9). Catalysed by glyceraldehyde-3-phosphate dehydrogenase (NADP+): 130765528, 130766027, 130780436.
D-Fructose 6-phosphate <=> D-Fructose 1,6-bisphosphate. Diphosphate + D-Fructose 6-phosphate <=> Orthophosphate + D-Fructose 1,6-bisphosphate (R00764, EC 2.7.1.90). Catalysed by diphosphate-dependent phosphofructokinase: 130750836, 130775968, 130783896, 130783970, 130786871.
D-Ribose 5-phosphate <=> 5-Phospho-alpha-D-ribose 1-diphosphate. ATP + D-Ribose 5-phosphate <=> AMP + 5-Phospho-alpha-D-ribose 1-diphosphate (R01049, EC 2.7.6.1). Catalysed by ribose-phosphate pyrophosphokinase: 130767258, 130794327.
L-Pipecolate <=> (S)-2,3,4,5-Tetrahydropyridine-2-carboxylate. L-Pipecolate + Oxygen <=> (S)-2,3,4,5-Tetrahydropyridine-2-carboxylate + Hydrogen peroxide (R02204, EC 1.5.3.7). Catalysed by sarcosine oxidase / L-pipecolate oxidase: 130757284, 130794020.
L-2-Aminoadipate 6-semialdehyde <=> L-2-Aminoadipate. L-2-Aminoadipate 6-semialdehyde + NAD+ + H2O <=> L-2-Aminoadipate + NADH + H+ (R03102, EC 1.2.1.31). Catalysed by aldehyde dehydrogenase family 7 member A1: ALDH7B4.
L-2-Aminoadipate 6-semialdehyde <=> L-2-Aminoadipate. L-2-Aminoadipate 6-semialdehyde + NADP+ + H2O <=> L-2-Aminoadipate + NADPH + H+ (R03103, EC 1.2.1.31). Catalysed by aldehyde dehydrogenase family 7 member A1: ALDH7B4.
L-Serine <=> O-Acetyl-L-serine. L-Serine + Acetyl-CoA <=> O-Acetyl-L-serine + CoA (R00586, EC 2.3.1.30). Catalysed by serine O-acetyltransferase: 130751964, 130772485, 130772505, 130778107, 130782294, 130794411, SERAT1;1 (130795979).
Hydrogen sulfide + O-Acetyl-L-serine <=> Acetate + L-Cysteine. O-Acetyl-L-serine + Hydrogen sulfide <=> L-Cysteine + Acetate (R00897, EC 2.5.1.47). Catalysed by cysteine synthase: 130751822, 130776971, 130781699, 130785696, 130786281, 130786282; L-3-cyanoalanine synthase/ cysteine synthase: CYSC1 (130753532).
L-Serine <=> 5,10-Methylenetetrahydromethanopterin. L-Serine + 5,6,7,8-Tetrahydromethanopterin <=> 5,10-Methylenetetrahydromethanopterin + Glycine + H2O (R09099, EC 2.1.2.1). Catalysed by glycine hydroxymethyltransferase: 130755645, 130756195, 130765017, 130766197, 130768711, 130778268, 130779715, 130783889, 130785390, 130786678, 130788406.
2-Phospho-D-glycerate <=> 3-Phospho-D-glycerate (R01518, EC 5.4.2.11, 5.4.2.12). Catalysed by 2,3-bisphosphoglycerate-dependent phosphoglycerate mutase: 130758563, 130776209, 130787142; 2,3-bisphosphoglycerate-independent phosphoglycerate mutase: 130751917, 130790029; 2,3-bisphosphoglycerate-dependent phosphoglycerate mutase: 130758281, 130785495.
alpha-D-Glucose 6-phosphate <=> beta-D-Fructose 6-phosphate (R02740, EC 5.3.1.9). Catalysed by glucose-6-phosphate isomerase: 130757913, 130758792, 130776174.
Homogentisate <=> 4-Maleylacetoacetate. Homogentisate + Oxygen <=> 4-Maleylacetoacetate (R02519, EC 1.13.11.5). Catalysed by homogentisate 1,2-dioxygenase: HGO (130762937).
4-Maleylacetoacetate <=> 4-Fumarylacetoacetate (R03181, EC 5.2.1.2). Catalysed by maleylacetoacetate isomerase: 130759217, 130782574, 130785312, 130787005.
3-Fumarylpyruvate <=> Fumarate + Pyruvate. 3-Fumarylpyruvate + H2O <=> Fumarate + Pyruvate (R01085, EC 3.7.1.5). Catalysed by acylpyruvate hydrolase: 130772319.
Formate <=> CO2. Formate + NAD+ <=> H+ + CO2 + NADH (R00519, EC 1.17.1.9). Catalysed by formate dehydrogenase: FDH (130753930).
S-(Hydroxymethyl)glutathione <=> S-Formylglutathione. S-(Hydroxymethyl)glutathione + NAD+ <=> S-Formylglutathione + NADH + H+ (R06983, EC 1.1.1.284). Catalysed by S-(hydroxymethyl)glutathione dehydrogenase / alcohol dehydrogenase: 130752376, 130758958, 130758959, 130759183, 130761582, 130766223, 130792137.
S-Formylglutathione <=> Formate. S-Formylglutathione + H2O <=> Formate + Glutathione (R00527, EC 3.1.2.12). Catalysed by S-formylglutathione hydrolase: SFGH (130756184).
D-Gluconic acid <=> 6-Phospho-D-gluconate. ATP + D-Gluconic acid <=> ADP + 6-Phospho-D-gluconate (R01737, EC 2.7.1.12). Catalysed by gluconokinase: 130753082.
L-Aspartate 4-semialdehyde <=> (2S,4S)-4-Hydroxy-2,3,4,5-tetrahydrodipicolinate. L-Aspartate 4-semialdehyde + Pyruvate <=> (2S,4S)-4-Hydroxy-2,3,4,5-tetrahydrodipicolinate + H2O (R10147, EC 4.3.3.7). Catalysed by 4-hydroxy-tetrahydrodipicolinate synthase: 130774481, DHDPS2 (130781612), 130792689.
Xanthine <=> Urate. Xanthine + NAD+ + H2O <=> Urate + NADH + H+ (R02103, EC 1.17.1.4). Catalysed by xanthine dehydrogenase/oxidase: 130770040.
Urate <=> 5-Hydroxyisourate. Urate + Oxygen + H2O <=> 5-Hydroxyisourate + Hydrogen peroxide (R02106, EC 1.7.3.3). Catalysed by urate oxidase: 130753430.
(S)-Allantoin <=> Allantoate. (S)-Allantoin + H2O <=> Allantoate (R02425, EC 3.5.2.5). Catalysed by allantoinase: 130753860, 130759965.
Urea <=> HCO3- + Ammonia. Urea + 2 H2O <=> HCO3- + 2 Ammonia (R13420, EC 3.5.1.5). Catalysed by urease: URE (130779625).
Ammonia <=> L-Glutamine. ATP + L-Glutamate + Ammonia <=> ADP + Orthophosphate + L-Glutamine (R00253, EC 6.3.1.2). Catalysed by glutamine synthetase: 130756640, 130762968, 130771805, 130771806, 130778202, 130781803.
(S)-Ureidoglycolate <=> Ammonia + CO2. (S)-Ureidoglycolate + H2O <=> Glyoxylate + 2 Ammonia + CO2 (R00469, EC 3.5.1.116). Catalysed by ureidoglycolate amidohydrolase: UAH (130764263).
Allantoate <=> (S)-Ureidoglycine. Allantoate + H2O <=> (S)-Ureidoglycine + Ammonia + CO2 (R02423, EC 3.5.3.9). Catalysed by allantoate deiminase: AAH (130755797).
(S)-Ureidoglycine <=> (S)-Ureidoglycolate. (S)-Ureidoglycine + H2O <=> (S)-Ureidoglycolate + Ammonia (R05554, EC 3.5.3.26). Catalysed by (S)-ureidoglycine aminohydrolase: 130794075.
1,3,7-Trimethyluric acid <=> 3,6,8-Trimethylallantoin. 1,3,7-Trimethyluric acid + Oxygen + 2 H2O <=> 3,6,8-Trimethylallantoin + CO2 + Hydrogen peroxide (R07981, EC 1.7.3.3). Catalysed by urate oxidase: 130753430.
Acrylic acid <=> Acrylamide. Acrylic acid + Ammonia <=> Acrylamide + H2O (R05551, EC 3.5.1.4). Catalysed by amidase: 130774618, 130780956, 130781006, 130781505, 130786290, 130793218, 130793353.
Sulfate <=> Adenylyl sulfate. ADP + Sulfate <=> Orthophosphate + Adenylyl sulfate (R00530, EC 2.7.7.5). Catalysed by sulfate adenylyltransferase (ADP) / adenylylsulfatase: HINT4 (130753842).
3'-Phosphoadenylyl sulfate <=> Adenylyl sulfate. 3'-Phosphoadenylyl sulfate + H2O <=> Adenylyl sulfate + Orthophosphate (R00508, EC 3.1.3.7). Catalysed by 3'(2'), 5'-bisphosphate nucleotidase: HL (130761890), 130784025, 130795124, 130795838; 3'(2'), 5'-bisphosphate nucleotidase / inositol polyphosphate 1-phosphatase: 130784739.
Sulfite <=> Sulfate. Sulfite + Oxygen + H2O <=> Sulfate + Hydrogen peroxide (R00533, EC 1.8.3.1). Catalysed by sulfite oxidase: 130754933, 130774950.
Sulfite <=> Adenylyl sulfate. AMP + Sulfite + Glutathione disulfide <=> Adenylyl sulfate + 2 Glutathione (R05717, EC 1.8.4.9). Catalysed by adenylyl-sulfate reductase (glutathione): 130783955, 130794434.
O-Succinyl-L-homoserine + Hydrogen sulfide <=> L-Homocysteine + Succinate (R01288, EC 2.5.1.48). Catalysed by cystathionine gamma-synthase: MTO1 (130753353), 130775551.
S-Sulfanylglutathione <=> Sulfite. S-Sulfanylglutathione + Oxygen + H2O <=> Glutathione + Sulfite (R08678, EC 1.13.11.18). Catalysed by sulfur dioxygenase: GLY3 (130762789).
Methanethiol <=> Hydrogen sulfide. Methanethiol + Oxygen + H2O <=> Hydrogen sulfide + Formaldehyde + Hydrogen peroxide (R01851, EC 1.8.3.4). Catalysed by methanethiol oxidase: 130768313, 130783818.
Thiosulfate <=> Sulfite. Thiosulfate + Cyanide ion <=> Sulfite + Thiocyanate (R01931, EC 2.8.1.1). Catalysed by thiosulfate/3-mercaptopyruvate sulfurtransferase: 130751339, 130771549.
D-Glucose 1-phosphate <=> UDP-glucose. UTP + D-Glucose 1-phosphate <=> Diphosphate + UDP-glucose (R00289, EC 2.7.7.64, 2.7.7.9). Catalysed by UTP--glucose-1-phosphate uridylyltransferase: 130759181, 130777852, 130778146, 130783688, 130784879, 130785520; UDP-sugar pyrophosphorylase: 130758359, 130776324.
UDP-glucose <=> UDP-glucuronate. UDP-glucose + H2O + 2 NAD+ <=> UDP-glucuronate + 2 NADH + 2 H+ (R00286, EC 1.1.1.22). Catalysed by UDPglucose 6-dehydrogenase: 130768212, 130769348, 130773997, 130777019, 130796045.
O-Phospho-L-serine <=> L-Serine. O-Phospho-L-serine + H2O <=> L-Serine + Orthophosphate (R00582, EC 3.1.3.3). Catalysed by phosphoserine phosphatase: PSP (130796564).
Ethanol <=> Acetaldehyde. Ethanol + NADP+ <=> Acetaldehyde + NADPH + H+ (R00746, EC 1.1.1.2). Catalysed by alcohol dehydrogenase (NADP+): 130751075, 130766028, 130781477, 130781576, 130782846, 130794213.
Ethanol <=> Acetaldehyde. Ethanol + NAD+ <=> Acetaldehyde + NADH + H+ (R00754, EC 1.1.1.1). Catalysed by alcohol dehydrogenase: 130755781, 130765487; S-(hydroxymethyl)glutathione dehydrogenase / alcohol dehydrogenase: 130752376, 130758958, 130758959, 130759183, 130761582, 130766223, 130792137; alcohol dehydrogenase class-P: 130781611, 130787307.
D-Fructose 1-phosphate <=> Glycerone phosphate. D-Fructose 1-phosphate <=> Glycerone phosphate + D-Glyceraldehyde (R02568, EC 4.1.2.13). Catalysed by fructose-bisphosphate aldolase, class I: 130762001, 130765216, 130772558, 130774665, 130779902, 130779908, 130783864, 130785107, 130788814, 130790807, 130792239, FBA6.
alpha-D-Glucose <=> beta-D-Glucose (R01602, EC 5.1.3.3). Catalysed by aldose 1-epimerase: 130750395, 130754527, 130761325, 130766834, 130774656.
beta-D-Glucose <=> beta-D-Glucose 6-phosphate. ATP + beta-D-Glucose <=> ADP + beta-D-Glucose 6-phosphate (R01600, EC 2.7.1.1). Catalysed by hexokinase: HXK1 (130757332), 130758902, 130761442, 130767172, HKL3 (130768409), 130770130, 130776056, 130784350, 130784463, 130788801.
alpha-D-Glucose <=> alpha-D-Glucose 6-phosphate. ATP + alpha-D-Glucose <=> ADP + alpha-D-Glucose 6-phosphate (R01786, EC 2.7.1.1). Catalysed by hexokinase: HXK1, 130758902, 130761442, 130767172, HKL3, 130770130, 130776056, 130784350, 130784463, 130788801.
D-Glucose 1-phosphate <=> alpha-D-Glucose 6-phosphate (R00959, EC 5.4.2.2). Catalysed by phosphoglucomutase: PGM (130763586), 130765672, 130769175.
D-Glucuronate <=> D-Glucuronate 1-phosphate. ATP + D-Glucuronate <=> ADP + D-Glucuronate 1-phosphate (R01476, EC 2.7.1.43). Catalysed by glucuronokinase: 130769342, 130776914.
D-Glucuronate 1-phosphate <=> UDP-glucuronate. UTP + D-Glucuronate 1-phosphate <=> Diphosphate + UDP-glucuronate (R01381, EC 2.7.7.64). Catalysed by UDP-sugar pyrophosphorylase: 130758359, 130776324.
Pyridoxine <=> Pyridoxal. Pyridoxine + NADP+ <=> Pyridoxal + NADPH + H+ (R01708, EC 1.1.1.65). Catalysed by pyridoxine 4-dehydrogenase: PLR1 (130760992).
Pyridoxamine <=> Pyridoxal. Pyridoxamine + H2O + Oxygen <=> Pyridoxal + Ammonia + Hydrogen peroxide (R01710, EC 1.4.3.5). Catalysed by pyridoxamine 5'-phosphate oxidase: 130780999; pyridoxal 5'-phosphate synthase / NAD(P)H-hydrate epimerase: 130776181.
Pyridoxine <=> Pyridoxal. Pyridoxine + Oxygen <=> Pyridoxal + Hydrogen peroxide (R01711, EC 1.4.3.5). Catalysed by pyridoxamine 5'-phosphate oxidase: 130780999; pyridoxal 5'-phosphate synthase / NAD(P)H-hydrate epimerase: 130776181.
L-Homoserine <=> O-Phospho-L-homoserine. ATP + L-Homoserine <=> ADP + O-Phospho-L-homoserine (R01771, EC 2.7.1.39). Catalysed by homoserine kinase: 130780036.
O-Phospho-L-homoserine <=> L-Threonine. O-Phospho-L-homoserine + H2O <=> L-Threonine + Orthophosphate (R01466, EC 4.2.3.1). Catalysed by threonine synthase: 130750107, 130757770.
L-Threonine <=> Glycine. L-Threonine <=> Glycine + Acetaldehyde (R00751, EC 4.1.2.48). Catalysed by threonine aldolase: THA1 (130753163), 130759420.
L-Homoserine <=> L-Aspartate 4-semialdehyde. L-Homoserine + NAD+ <=> L-Aspartate 4-semialdehyde + NADH + H+ (R01773, EC 1.1.1.3). Catalysed by bifunctional aspartokinase / homoserine dehydrogenase 1: 130780862, 130785372.
L-Homoserine <=> L-Aspartate 4-semialdehyde. L-Homoserine + NADP+ <=> L-Aspartate 4-semialdehyde + NADPH + H+ (R01775, EC 1.1.1.3). Catalysed by bifunctional aspartokinase / homoserine dehydrogenase 1: 130780862, 130785372.
Pectin <=> Pectate. Pectin + n H2O <=> n Methanol + Pectate (R02362, EC 3.1.1.11). Catalysed by pectinesterase: 130750098, 130750923, 130751243, 130751488, 130751578, 130751688, 130752203, 130752204, 130753322, 130754545, 130755419, 130756456, 130757086, 130760226, 130762159, 130763931, 130763933, 130764123, 130764314, 130770395, 130770612, 130770618, 130771784, 130772315, 130774439, 130775247, 130775248, 130778195, 130778422, 130778800, 130781500, 130782553, 130783106, 130784402, 130786925, 130787824, 130795016.
Pectate <=> Digalacturonate. Pectate + H2O <=> Digalacturonate + Pectate (R02360, EC 3.2.1.15). Catalysed by polygalacturonase: 130754000, 130756457, 130756826, 130756840, 130757002, 130759430, 130759452, 130759458, 130759468, 130759469, 130759498, 130759508, 130759517, 130759866, 130759940, 130759941, 130759942, 130760048, 130774031, 130775495, 130777149, 130782762, 130787819, 130788241, 130789049, 130789428, 130794372, 130796000.
Digalacturonate <=> D-Galacturonate. Digalacturonate + H2O <=> 2 D-Galacturonate (R07413, EC 3.2.1.67). Catalysed by galacturan 1,4-alpha-galacturonidase: 130751030, 130751110, 130751322, 130770007, 130772152, 130772316, 130780857, 130789552, 130792740.
Pectate <=> 4-(4-Deoxy-alpha-D-gluc-4-enuronosyl)-D-galacturonate. Pectate <=> 4-(4-Deoxy-alpha-D-gluc-4-enuronosyl)-D-galacturonate + Pectate (R02361, EC 4.2.2.2). Catalysed by pectate lyase: 130750005, 130750023, 130752794, 130755551, 130755830, 130758428, 130760035, 130760170, 130760752, 130761421, 130762203, 130764212, 130766581, 130767140, 130767634, 130767859, 130768935, 130769897, 130771534, 130773257, 130777150, 130778849, 130779038, 130781123, 130782731, 130783361, 130787125, 130793761, 130795828.
(S)-Lactate <=> Pyruvate. (S)-Lactate + NAD+ <=> Pyruvate + NADH + H+ (R00703, EC 1.1.1.27). Catalysed by L-lactate dehydrogenase: 130752573, 130792580.
6-Hydroxyhexanoic acid <=> Adipate semialdehyde. 6-Hydroxyhexanoic acid + NADP+ <=> Adipate semialdehyde + NADPH + H+ (R05231, EC 1.1.1.2). Catalysed by alcohol dehydrogenase (NADP+): 130751075, 130766028, 130781477, 130781576, 130782846, 130794213.
LL-2,6-Diaminoheptanedioate <=> meso-2,6-Diaminoheptanedioate (R02735, EC 5.1.1.7). Catalysed by diaminopimelate epimerase: 130759657, 130794958, 130795006.
meso-2,6-Diaminoheptanedioate <=> L-Lysine. meso-2,6-Diaminoheptanedioate <=> L-Lysine + CO2 (R00451, EC 4.1.1.20). Catalysed by diaminopimelate decarboxylase: 130778517.
3-Hydroxy-3-(4-methylpent-3-en-1-yl)glutaryl-CoA <=> 7-Methyl-3-oxo-6-octenoyl-CoA. 3-Hydroxy-3-(4-methylpent-3-en-1-yl)glutaryl-CoA <=> 7-Methyl-3-oxo-6-octenoyl-CoA + Acetate (R08090, EC 4.1.3.4). Catalysed by hydroxymethylglutaryl-CoA lyase: 130767017, 130770457, 130773066.
(2E)-5-Methylhexa-2,4-dienoyl-CoA <=> 3-Hydroxy-5-methylhex-4-enoyl-CoA. (2E)-5-Methylhexa-2,4-dienoyl-CoA + H2O <=> 3-Hydroxy-5-methylhex-4-enoyl-CoA (R08093, EC 4.2.1.17). Catalysed by enoyl-CoA hydratase: 130760077, ECHIA.
O-Phospho-L-serine <=> 3-Phosphonooxypyruvate. O-Phospho-L-serine + 2-Oxoglutarate <=> 3-Phosphonooxypyruvate + L-Glutamate (R04173, EC 2.6.1.52). Catalysed by phosphoserine aminotransferase: 130758284, 130778075.
2,3,4,5-Tetrahydrodipicolinate <=> (2S,4S)-4-Hydroxy-2,3,4,5-tetrahydrodipicolinate. 2,3,4,5-Tetrahydrodipicolinate + NAD+ + H2O <=> (2S,4S)-4-Hydroxy-2,3,4,5-tetrahydrodipicolinate + NADH + H+ (R04198, EC 1.17.1.8). Catalysed by 4-hydroxy-tetrahydrodipicolinate reductase: 130765625, 130796366, 130796555.
2,3,4,5-Tetrahydrodipicolinate <=> (2S,4S)-4-Hydroxy-2,3,4,5-tetrahydrodipicolinate. 2,3,4,5-Tetrahydrodipicolinate + NADP+ + H2O <=> (2S,4S)-4-Hydroxy-2,3,4,5-tetrahydrodipicolinate + NADPH + H+ (R04199, EC 1.17.1.8). Catalysed by 4-hydroxy-tetrahydrodipicolinate reductase: 130765625, 130796366, 130796555.
Protoanemonin <=> cis-Acetylacrylate. Protoanemonin + H2O <=> cis-Acetylacrylate (R05510, EC 3.1.1.45). Catalysed by carboxymethylenebutenolidase: 130786163, 130789978.
cis-4-Carboxymethylenebut-2-en-4-olide <=> 2-Maleylacetate. cis-4-Carboxymethylenebut-2-en-4-olide + H2O <=> 2-Maleylacetate (R03893, EC 3.1.1.45). Catalysed by carboxymethylenebutenolidase: 130786163, 130789978.
Chloroacetaldehyde <=> Chloroacetic acid. Chloroacetaldehyde + NAD+ + H2O <=> Chloroacetic acid + NADH + H+ (R05286, EC 1.2.1.3). Catalysed by aldehyde dehydrogenase (NAD+): 130750447, 130767257, 130767358, 130770329, 130772465, 130772844, 130780243, ALDH3F1, 130786550, 130788545.
trans-3-Chloro-2-propene-1-ol <=> trans-3-Chloroallyl aldehyde. trans-3-Chloro-2-propene-1-ol + NAD+ <=> trans-3-Chloroallyl aldehyde + NADH + H+ (R05233, EC 1.1.1.1). Catalysed by alcohol dehydrogenase: 130755781, 130765487; S-(hydroxymethyl)glutathione dehydrogenase / alcohol dehydrogenase: 130752376, 130758958, 130758959, 130759183, 130761582, 130766223, 130792137.
trans-3-Chloroallyl aldehyde <=> trans-3-Chloroacrylic acid. trans-3-Chloroallyl aldehyde + H2O <=> trans-3-Chloroacrylic acid + 2 H+ (R05237, EC 1.2.1.3). Catalysed by aldehyde dehydrogenase (NAD+): 130750447, 130767257, 130767358, 130770329, 130772465, 130772844, 130780243, ALDH3F1, 130786550, 130788545.
cis-3-Chloro-2-propene-1-ol <=> cis-3-Chloroallyl aldehyde. cis-3-Chloro-2-propene-1-ol + NAD+ <=> cis-3-Chloroallyl aldehyde + NADH + H+ (R05234, EC 1.1.1.1). Catalysed by alcohol dehydrogenase: 130755781, 130765487; S-(hydroxymethyl)glutathione dehydrogenase / alcohol dehydrogenase: 130752376, 130758958, 130758959, 130759183, 130761582, 130766223, 130792137.
cis-3-Chloroallyl aldehyde <=> cis-3-Chloroacrylic acid. cis-3-Chloroallyl aldehyde + H2O <=> cis-3-Chloroacrylic acid + 2 H+ (R05238, EC 1.2.1.3). Catalysed by aldehyde dehydrogenase (NAD+): 130750447, 130767257, 130767358, 130770329, 130772465, 130772844, 130780243, ALDH3F1, 130786550, 130788545.
cis-2-Chloro-4-carboxymethylenebut-2-en-1,4-olide <=> 2-Chloromaleylacetate. cis-2-Chloro-4-carboxymethylenebut-2-en-1,4-olide + H2O <=> 2-Chloromaleylacetate (R05511, EC 3.1.1.45). Catalysed by carboxymethylenebutenolidase: 130786163, 130789978.
trans-4-Carboxymethylenebut-2-en-4-olide <=> 2-Maleylacetate. trans-4-Carboxymethylenebut-2-en-4-olide + H2O <=> 2-Maleylacetate (R06838, EC 3.1.1.45). Catalysed by carboxymethylenebutenolidase: 130786163, 130789978.
2,5-Dichloro-carboxymethylenebut-2-en-4-olide <=> 2,5-Dichloro-4-oxohex-2-enedioate. 2,5-Dichloro-carboxymethylenebut-2-en-4-olide + H2O <=> 2,5-Dichloro-4-oxohex-2-enedioate (R06835, EC 3.1.1.45). Catalysed by carboxymethylenebutenolidase: 130786163, 130789978.
1-Hydroxymethylnaphthalene <=> 1-Naphthaldehyde. 1-Hydroxymethylnaphthalene + NAD+ <=> 1-Naphthaldehyde + NADH + H+ (R06917, EC 1.1.1.1). Catalysed by alcohol dehydrogenase: 130755781, 130765487; S-(hydroxymethyl)glutathione dehydrogenase / alcohol dehydrogenase: 130752376, 130758958, 130758959, 130759183, 130761582, 130766223, 130792137.
(2-Naphthyl)methanol <=> 2-Naphthaldehyde. (2-Naphthyl)methanol + NAD+ <=> 2-Naphthaldehyde + NADH + H+ (R06927, EC 1.1.1.1). Catalysed by alcohol dehydrogenase: 130755781, 130765487; S-(hydroxymethyl)glutathione dehydrogenase / alcohol dehydrogenase: 130752376, 130758958, 130758959, 130759183, 130761582, 130766223, 130792137.
2-Phenylacetamide <=> Phenylacetic acid. 2-Phenylacetamide + H2O <=> Phenylacetic acid + Ammonia (R02540, EC 3.5.1.4). Catalysed by amidase: 130774618, 130780956, 130781006, 130781505, 130786290, 130793218, 130793353.
Benzamide <=> Benzoate. Benzamide + H2O <=> Benzoate + Ammonia (R05590, EC 3.5.1.4). Catalysed by amidase: 130774618, 130780956, 130781006, 130781505, 130786290, 130793218, 130793353.
5-Fluoromuconolactone <=> 2-Maleylacetate. 5-Fluoromuconolactone + H2O <=> 2-Maleylacetate + Hydrofluoric acid (R08120, EC 3.1.1.45). Catalysed by carboxymethylenebutenolidase: 130786163, 130789978.
4-Fluoromuconolactone <=> 2-Maleylacetate. 4-Fluoromuconolactone + H2O <=> 2-Maleylacetate + Hydrofluoric acid (R08121, EC 3.1.1.45). Catalysed by carboxymethylenebutenolidase: 130786163, 130789978.
2,3,5-Trichlorodienelactone <=> 2,3,5-Trichloromaleylacetate. 2,3,5-Trichlorodienelactone + H2O <=> 2,3,5-Trichloromaleylacetate (R09136, EC 3.1.1.45). Catalysed by carboxymethylenebutenolidase: 130786163, 130789978.
3-Chloro-2-methyldienelactone <=> 3-Chloro-2-methylmaleylacetate. 3-Chloro-2-methyldienelactone + H2O <=> 3-Chloro-2-methylmaleylacetate (R09220, EC 3.1.1.45). Catalysed by carboxymethylenebutenolidase: 130786163, 130789978.
2-Chloro-5-methyl-cis-dienelactone <=> 2-Chloro-5-methylmaleylacetate. 2-Chloro-5-methyl-cis-dienelactone + H2O <=> 2-Chloro-5-methylmaleylacetate (R09222, EC 3.1.1.45). Catalysed by carboxymethylenebutenolidase: 130786163, 130789978.
(R)-Lactate <=> Methylglyoxal. (R)-Lactate <=> Methylglyoxal + H2O (R09796, EC 4.2.1.130). Catalysed by D-lactate dehydratase: 130759040, 130778151, 130778203.

## Other genes on the map
130768393: prenylcysteine alpha-carboxyl methylesterase [K15889; EC 3.1.1.-]
130772348: prenylcysteine alpha-carboxyl methylesterase [K15889; EC 3.1.1.-]
130774170: prenylcysteine alpha-carboxyl methylesterase [K15889; EC 3.1.1.-]
130790776: prenylcysteine alpha-carboxyl methylesterase [K15889; EC 3.1.1.-]

## Modules complete in this genome
Pentose phosphate pathway (Pentose phosphate cycle) (M00004)
Pentose phosphate pathway, oxidative phase, glucose-6P => ribulose-5P (M00006)
Pentose phosphate pathway, non-oxidative phase, fructose-6P => ribose-5P (M00007)
C4-dicarboxylic acid cycle, phosphoenolpyruvate carboxykinase type (M00170)
C4-dicarboxylic acid cycle, NAD - malic enzyme type (M00171)
C4-dicarboxylic acid cycle, NADP - malic enzyme type (M00172)
Assimilatory nitrate reduction, nitrate => ammonia (M00531)
CAM (Crassulacean acid metabolism), dark (M00168)
Reductive pentose phosphate cycle (Calvin cycle) (M00165)
CAM (Crassulacean acid metabolism), light (M00169)
